L-histidine degradation III in Phenylobacterium zucineum
Subsystem of Phenylobacterium-zucineum (paromita98/RECONSTRUCTION-OF-GENOME-SCALE-METABOLIC-MODEL), a genome-scale metabolic model of Phenylobacterium zucineum. It holds 5 reactions and 4 genes.

1. L-histidine ammonia-lyase (urocanate-forming) (rxn00867_c0), EC 4.3.1.3
   L-Histidine → NH3 + Urocanate  (cytosol)
   Genes: NC_011144_1_481992_483491

2. 4,5-Dihydro-4-oxo-5-imidazolepropanoate hydro-lyase (rxn02085_c0), EC 4.2.1.49
   H2O + Urocanate → H+ + 4-Imidazolone-5-propanoate  (cytosol)
   Genes: NC_011144_1_484327_485991

3. 4-imidazolone-5-propanoate amidohydrolase (rxn01642_c0), EC 3.5.2.7
   H+ + H2O + 4-Imidazolone-5-propanoate → N-Formimino-L-glutamate  (cytosol)
   Genes: NC_011144_1_480814_481983

4. 5-Formiminotetrahydrofolate ammonia-lyase (cyclizing) (rxn01654_c0), EC 4.3.1.4
   2 H+ + 5-Formiminotetrahydrofolate → NH3 + 5-10-Methenyltetrahydrofolate  (cytosol)

5. 5,10-Methenyltetrahydrofolate 5-hydrolase(decyclizing) (rxn01211_c0), EC 3.5.4.9
   H2O + 5-10-Methenyltetrahydrofolate ⇌ H+ + 10-Formyltetrahydrofolate  (cytosol)
   Genes: NC_011144_1_2278064_2277186

Genes: NC_011144_1_481992_483491, NC_011144_1_2278064_2277186, NC_011144_1_480814_481983, NC_011144_1_484327_485991